Path2Models BMID000000140592: Butanoate metabolism
Organism: Roseburia hominis (strain DSM 16839 / NCIMB 14029 / A2-183)
22 reactions and 23 genes.
The model assigns no subsystems; reactions are grouped by the KEGG pathway of their KEGG reaction, so a group may be only a fragment of its pathway. Arrows are two-way because the pipeline did not curate directions.

reaction | equation | compartment | EC | gene rule | PMID
Butanoyl-CoA:oxygen 2-oxidoreductase | H(+) + crotonoyl-CoA(4-) + FADH2 <-> H(+) + butanoyl-CoA + FAD | intracellular | 1.3.3.6, 1.3.8.1, 1.3.8.7, 1.3.99.-, 1.3.99.2, 1.3.99.3 | RHOM_RS02670 or RHOM_RS09275 | -
Butanoyl-CoA:(acceptor) 2,3-oxidoreductase | H(+) + NADH(2-) + crotonoyl-CoA(4-) <-> butanoyl-CoA + NAD(+) | intracellular | 1.3.1.44, 1.3.8.1, 1.3.99.2 | RHOM_RS02670 or RHOM_RS09275 | -
butanoyl-CoA:NADP+ 2,3-oxidoreductase | H(+) + crotonoyl-CoA(4-) + NADPH <-> butanoyl-CoA + NADP(+) | intracellular | 1.3.1.86 | MetaCyc_GHYQ_558_MONOMER or MetaCyc_GHYQ_1927_MONOMER | -
Butanoyl-CoA:acetate CoA-transferase | acetyl-CoA(4-) + butyrate <-> butanoyl-CoA + acetate | intracellular | 2.8.3.8 | MetaCyc_GHYQ_2793_MONOMER | -
acetyl-CoA: 4-hydroxybutanoate CoA transferase | acetyl-CoA(4-) + 4-hydroxybutyrate <-> 4-hydroxybutyryl-CoA(4-) + acetate | intracellular | 2.8.3.- | MetaCyc_GHYQ_2793_MONOMER | -
4-hydroxybutanoyl-CoA hydro-lyase | H2O + vinylacetyl-CoA(4-) <-> 4-hydroxybutyryl-CoA(4-) | intracellular | 4.2.1.120 | - | -
butanoyl-CoA:phosphate butanoyltransferase | CoA + butanoyl phosphate(2-) <-> butanoyl-CoA + phosphate | intracellular | 2.3.1.19 | - | -
butanal:NADP+ oxidoreductase (CoA-acylating) | H(+) + butanoyl-CoA + NADPH <-> butanal + CoA + NADP(+) | intracellular | 1.2.1.10, 1.2.1.57 | - | -
R03545 | H(+) + butanal + NADPH <-> butan-1-ol + NADP(+) | intracellular | 1.1.1.- | MetaCyc_GHYQ_771_MONOMER | -
R03544 | H(+) + NADH(2-) + butanal <-> butan-1-ol + NAD(+) | intracellular | 1.1.1.- | - | -
(S)-3-Hydroxybutanoyl-CoA:NAD+ oxidoreductase | H(+) + NADH(2-) + acetoacetyl-CoA(4-) <-> (S)-3-hydroxybutanoyl-CoA(4-) + NAD(+) | intracellular | 1.1.1.157, 1.1.1.211, 1.1.1.35 | RHOM_RS02665 | -
(S)-3-Hydroxybutanoyl-CoA:NADP+ oxidoreductase | H(+) + acetoacetyl-CoA(4-) + NADPH <-> (S)-3-hydroxybutanoyl-CoA(4-) + NADP(+) | intracellular | 1.1.1.157, 1.1.1.35 | RHOM_RS02665 | -
(S)-3-Hydroxybutanoyl-CoA hydro-lyase | H2O + crotonoyl-CoA(4-) <-> (S)-3-hydroxybutanoyl-CoA(4-) | intracellular | 4.2.1.-, 4.2.1.116, 4.2.1.17, 4.2.1.55 | RHOM_RS11580 or MetaCyc_GHYQ_1931_MONOMER or MetaCyc_GHYQ_2406_MONOMER | -
4-Hydroxybutanoate:NAD+ oxidoreductase | H(+) + NADH(2-) + 4-oxobutanoate <-> 4-hydroxybutyrate + NAD(+) | intracellular | 1.1.1.61 | - | -
Acetyl-CoA:acetyl-CoA C-acetyltransferase | CoA + acetoacetyl-CoA(4-) <-> 2 acetyl-CoA(4-) | intracellular | 2.3.1.16, 2.3.1.9 | RHOM_RS02660 | -
pyruvate:ferredoxin 2-oxidoreductase (CoA-acetylating) | H(+) + CO(2) + reduced ferredoxin + acetyl-CoA(4-) <-> CoA + oxidized ferredoxin + pyruvate | intracellular | 1.2.7.-, 1.2.7.1 | RHOM_RS00340 or RHOM_RS00345 or pflB or nifJ or MetaCyc_GHYQ_69_MONOMER or MetaCyc_GHYQ_70_MONOMER | -
pyruvate:pyruvate acetaldehydetransferase (decarboxylating) | H(+) + 2 pyruvate <-> CO(2) + 2-acetyllactate | intracellular | 2.2.1.6, 4.1.3.18 | ilvB or ilvB or ilvN or MetaCyc_GHYQ_1639_MONOMER | -
Acetyl-CoA:formate C-acetyltransferase | CoA + pyruvate <-> acetyl-CoA(4-) + formate | intracellular | 1.97.1.4, 2.3.1.54 | pflB or RHOM_RS00340 or RHOM_RS00345 or MetaCyc_GHYQ_439_MONOMER | -
(3R)-3-Hydroxybutanoyl-CoA hydro-lyase | H2O + crotonoyl-CoA(4-) <-> (R)-3-hydroxybutanoyl-CoA(4-) | intracellular | 1.1.1.36, 4.2.1.55 | RHOM_RS11580 or MetaCyc_GHYQ_2406_MONOMER | -
Vinylacetyl-CoA delta3-delta2-isomerase | crotonoyl-CoA(4-) <-> vinylacetyl-CoA(4-) | intracellular | 5.3.3.3 | - | -
ATP:butanoate 1-phosphotransferase | ATP + butyrate <-> butanoyl phosphate(2-) + ADP | intracellular | 2.7.2.7 | MetaCyc_GHYQ_2005_MONOMER | -
4-aminobutanoate:2-oxoglutarate aminotransferase | 4-oxobutanoate + L-glutamate <-> 4-aminobutanoate + 2-oxoglutarate | intracellular | 2.6.1.19 | MetaCyc_GHYQ_1151_MONOMER | -